seed:Purine conversions/IMP to Hypoxanthine in Pseudomonas putida KT2440
Subsystem of Pseudomonas putida KT2440 merged with RP_model_1_4 (brsynth/rptools), a genome-scale metabolic model of Pseudomonas putida KT2440. It holds 27 reactions and 11 genes.

reaction | equation | compartment | EC | gene rule | PMID
R28766662 | AMP + ATP <-> 2 ADP | cytoplasm | 2.7.4.3 | KAD_PSEPK | -
R40B289AD | H2O + XMP -> xanthosine + phosphate | periplasmic space | 3.1.3.5 | Q88N04_PSEPK | -
R432859D4 | GMP + H2O -> guanosine + phosphate | periplasmic space | 3.1.3.5 | Q88N04_PSEPK | -
R4F682028 | IMP + H2O -> inosine + phosphate | periplasmic space | 3.1.3.5, 3.1.3.99 | Q88N04_PSEPK | -
R7E2E7140 | AMP + H2O -> adenosine + phosphate | periplasmic space | 3.1.3.5 | Q88N04_PSEPK | -
R815BFA1D | ATP + dGMP <-> dGDP + ADP | cytoplasm | 2.7.4.12, 2.7.4.13, 2.7.4.8 | KGUA_PSEPK | -
R85F605B7 | H2O + dAMP -> 2'-deoxyadenosine + phosphate | periplasmic space | 3.1.3.5, 3.1.3.89 | Q88N04_PSEPK | -
R896353BD | AMP + fumarate <-> N(6)-(1,2-dicarboxylatoethyl)-AMP(4-) | cytoplasm | 4.3.2.2 | Q88FR7_PSEPK | -
R96A43781 | H2O + dGMP -> 2'-deoxyguanosine + phosphate | cytoplasm | 3.1.3.5, 3.1.3.89 | SURE_PSEPK | -
RC16F2CB0 | AMP + H2O -> adenosine + phosphate | cytoplasm | 3.1.3.5 | SURE_PSEPK | -
R973F82C0 | H(+) + H2O + adenosine -> NH4(+) + inosine | cytoplasm | 3.5.4.4 | ADE_PSEPK | -
RF9CBCBAA | H2O + inosine -> hypoxanthine + D-ribose | cytoplasm | 3.2.2.1, 3.2.2.2, 3.2.2.8 | Q88K32_PSEPK | -
R5714A26 | hypoxanthine + 5-phospho-alpha-D-ribose 1-diphosphate -> diphosphate + IMP | cytoplasm | 2.4.2.8 | Q88PV1_PSEPK | -
R8796A875 | IMP + H2O -> inosine + phosphate | cytoplasm | 3.1.3.5, 3.1.3.99 | SURE_PSEPK | -
RCB51EE07 | adenine + 5-phospho-alpha-D-ribose 1-diphosphate -> diphosphate + AMP | cytoplasm | 2.4.2.7, 2.4.2.8 | APT_PSEPK | -
RD1F58F26 | dADP + ADP <-> ATP + dAMP | cytoplasm | 2.7.4.11, 2.7.4.13, 2.7.4.3 | KAD_PSEPK | -
R797FEAF7 | H2O + dAMP -> 2'-deoxyadenosine + phosphate | cytoplasm | 3.1.3.5, 3.1.3.89 | SURE_PSEPK | -
R4BA51054 | H(+) + H2O + 2'-deoxyadenosine -> NH4(+) + 2'-deoxyinosine | cytoplasm | 3.5.4.4 | ADE_PSEPK | -
RE1876561 | H2O + XMP + ATP + L-glutamine -> 2 H(+) + diphosphate + GMP + AMP + L-glutamate | cytoplasm | 6.3.5.2 | GUAA_PSEPK | -
R455A49C3 | GMP + ATP <-> GDP + ADP | cytoplasm | 2.7.4.8 | KGUA_PSEPK | -
RA22B3905 | GMP + H2O -> guanosine + phosphate | cytoplasm | 3.1.3.5 | SURE_PSEPK | -
R8927361F | H2O + guanosine -> D-ribose + guanine | cytoplasm | 3.2.2.1, 3.2.2.8 | Q88K32_PSEPK | -
R36C11FB5 | guanine + 5-phospho-alpha-D-ribose 1-diphosphate -> diphosphate + GMP | cytoplasm | 2.4.2.22, 2.4.2.7, 2.4.2.8 | Q88PV1_PSEPK | -
R77447400 | H(+) + H2O + guanine -> NH4(+) + xanthine | cytoplasm | 3.5.4.3 | Q88F18_PSEPK | -
RE502D1FD | H2O + XMP -> xanthosine + phosphate | cytoplasm | 3.1.3.5 | SURE_PSEPK | -
R86A29F14 | H2O + xanthosine -> xanthine + D-ribose | cytoplasm | 3.2.2.1 | Q88K32_PSEPK | -
RF6B64CF0 | H2O + dGMP -> 2'-deoxyguanosine + phosphate | periplasmic space | 3.1.3.5, 3.1.3.89 | Q88N04_PSEPK | -

Genes: KAD_PSEPK, Q88PV1_PSEPK, Q88N04_PSEPK, KGUA_PSEPK, ADE_PSEPK, Q88F18_PSEPK, SURE_PSEPK, Q88K32_PSEPK, Q88FR7_PSEPK, APT_PSEPK, GUAA_PSEPK